EMBL GEMs Helicobacter trogontum ATCC 700114: Transport, Inner Membrane
Organism: Helicobacter trogontum ATCC 700114
101 reactions and 20 genes.
The model file names no subsystems; reactions are grouped by the subsystem or pathway that their identifiers have in BiGG, VMH, KEGG or MetaCyc, so a group may be only a fragment of its pathway.

1. 1,2 diacylglycerol transport via flipping (periplasm to cytoplasm, n-C14:1)
   1,2-Diacyl-sn-glycerol (ditetradec-7-enoyl, n-C14:1) [periplasm] → 1,2-Diacyl-sn-glycerol (ditetradec-7-enoyl, n-C14:1) [cytosol]

2. 2-Acyl-sn-glycero-3-phosphatidate (n-C12:0) transporter via facilitated diffusion (periplasm)
   2-dodecanoyl-sn-glycerol 3-phosphate [periplasm] → 2-dodecanoyl-sn-glycerol 3-phosphate [cytosol]

3. 2-Acyl-sn-glycero-3-phosphatidate (n-C14:0) transporter via facilitated diffusion (periplasm)
   2-tetradecanoyl-sn-glycerol 3-phosphate [periplasm] → 2-tetradecanoyl-sn-glycerol 3-phosphate [cytosol]

4. 2-Acyl-sn-glycero-3-phosphatidate (n-C16:0) transporter via facilitated diffusion (periplasm)
   2-hexadecanoyl-sn-glycerol 3-phosphate [periplasm] → 2-hexadecanoyl-sn-glycerol 3-phosphate [cytosol]

5. 2-Acyl-sn-glycero-3-phosphatidate (n-C16:1) transporter via facilitated diffusion (periplasm)
   2-hexadec-9-enoyl-sn-glycerol 3-phosphate [periplasm] → 2-hexadec-9-enoyl-sn-glycerol 3-phosphate [cytosol]

6. 2-Acyl-sn-glycero-3-phosphatidate (n-C18:0) transporter via facilitated diffusion (periplasm)
   2-octadecanoyl-sn-glycerol 3-phosphate [periplasm] → 2-octadecanoyl-sn-glycerol 3-phosphate [cytosol]

7. 2-Acyl-sn-glycero-3-phosphatidate (n-C18:1) transporter via facilitated diffusion (periplasm)
   2-octadec-11-enoyl-sn-glycerol 3-phosphate [periplasm] → 2-octadec-11-enoyl-sn-glycerol 3-phosphate [cytosol]

8. 2-Acyl-sn-glycero-3-phosphoethanolamine (n-C12:0) transporter via facilitated diffusion (periplasm)
   2-Acyl-sn-glycero-3-phosphoethanolamine (n-C12:0) [periplasm] → 2-Acyl-sn-glycero-3-phosphoethanolamine (n-C12:0) [cytosol]

9. 2-Acyl-sn-glycero-3-phosphoethanolamine (n-C14:0) transporter via facilitated diffusion (periplasm)
   2-Acyl-sn-glycero-3-phosphoethanolamine (n-C14:0) [periplasm] → 2-Acyl-sn-glycero-3-phosphoethanolamine (n-C14:0) [cytosol]

10. 2-Acyl-sn-glycero-3-phosphoethanolamine (n-C16:0) transporter via facilitated diffusion (periplasm)
   2-Acyl-sn-glycero-3-phosphoethanolamine (n-C16:0) [periplasm] → 2-Acyl-sn-glycero-3-phosphoethanolamine (n-C16:0) [cytosol]

11. 2-Acyl-sn-glycero-3-phosphoethanolamine (n-C16:1) transporter via facilitated diffusion (periplasm)
   2-Acyl-sn-glycero-3-phosphoethanolamine (n-C16:1) [periplasm] → 2-Acyl-sn-glycero-3-phosphoethanolamine (n-C16:1) [cytosol]

12. 2-Acyl-sn-glycero-3-phosphoethanolamine (n-C18:0) transporter via facilitated diffusion (periplasm)
   2-Acyl-sn-glycero-3-phosphoethanolamine (n-C18:0) [periplasm] → 2-Acyl-sn-glycero-3-phosphoethanolamine (n-C18:0) [cytosol]

13. 2-Acyl-sn-glycero-3-phosphoethanolamine (n-C18:1) transporter via facilitated diffusion (periplasm)
   2-Acyl-sn-glycero-3-phosphoethanolamine (n-C18:1) [periplasm] → 2-Acyl-sn-glycero-3-phosphoethanolamine (n-C18:1) [cytosol]

14. 2-Acyl-sn-glycero-3-phosphoglycerol (n-C12:0) transporter via facilitated diffusion (periplasm)
   2-Acyl-sn-glycero-3-phosphoglycerol (n-C12:0) [periplasm] → 2-Acyl-sn-glycero-3-phosphoglycerol (n-C12:0) [cytosol]

15. 2-Acyl-sn-glycero-3-phosphoglycerol (n-C14:0) transporter via facilitated diffusion (periplasm)
   2-Acyl-sn-glycero-3-phosphoglycerol (n-C14:0) [periplasm] → 2-Acyl-sn-glycero-3-phosphoglycerol (n-C14:0) [cytosol]

16. 2-Acyl-sn-glycero-3-phosphoglycerol (n-C14:1) transporter via facilitated diffusion (periplasm)
   2-Acyl-sn-glycero-3-phosphoglycerol (n-C14:1) [periplasm] → 2-Acyl-sn-glycero-3-phosphoglycerol (n-C14:1) [cytosol]

17. 2-Acyl-sn-glycero-3-phosphoglycerol (n-C16:0) transporter via facilitated diffusion (periplasm)
   2-Acyl-sn-glycero-3-phosphoglycerol (n-C16:0) [periplasm] → 2-Acyl-sn-glycero-3-phosphoglycerol (n-C16:0) [cytosol]

18. 2-Acyl-sn-glycero-3-phosphoglycerol (n-C16:1) transporter via facilitated diffusion (periplasm)
   2-Acyl-sn-glycero-3-phosphoglycerol (n-C16:1) [periplasm] → 2-Acyl-sn-glycero-3-phosphoglycerol (n-C16:1) [cytosol]

19. 2-Acyl-sn-glycero-3-phosphoglycerol (n-C18:0) transporter via facilitated diffusion (periplasm)
   2-Acyl-sn-glycero-3-phosphoglycerol (n-C18:0) [periplasm] → 2-Acyl-sn-glycero-3-phosphoglycerol (n-C18:0) [cytosol]

20. 2-Acyl-sn-glycero-3-phosphoglycerol (n-C18:1) transporter via facilitated diffusion (periplasm)
   2-Acyl-sn-glycero-3-phosphoglycerol (n-C18:1) [periplasm] → 2-Acyl-sn-glycero-3-phosphoglycerol (n-C18:1) [cytosol]

21. 3OXOADPt LPAREN pp RPAREN
   H+ [periplasm] + 3-Oxoadipate [periplasm] ⇌ H+ [cytosol] + 3-Oxoadipate [cytosol]
   Genes: WP_034346398.1

22. 4-hydroxy-L-threonine transport
   H+ [periplasm] + 4-Hydroxy-L-threonine [periplasm] ⇌ 4-Hydroxy-L-threonine [cytosol] + H+ [cytosol]

23. Acetoacetate transport via proton symport  (periplasm)
   Acetoacetate [periplasm] + H+ [periplasm] ⇌ Acetoacetate [cytosol] + H+ [cytosol]
   Genes: WP_034346324.1

24. Acetate reversible transport via proton symport (periplasm)
   Acetate [periplasm] + H+ [periplasm] ⇌ Acetate [cytosol] + H+ [cytosol]
   Genes: WP_034346502.1

25. Na+/Acetate symport (periplasm)
   Acetate [periplasm] + Sodium [periplasm] ⇌ Acetate [cytosol] + Sodium [cytosol]
   Genes: WP_034346758.1

26. 2-oxoglutarate reversible transport via symport (periplasm)
   2-Oxoglutarate [periplasm] + H+ [periplasm] ⇌ 2-Oxoglutarate [cytosol] + H+ [cytosol]
   Genes: WP_034344726.1 or WP_034346398.1

27. D-alanyl-D-alanine (DalaDala) transport via ABC system (periplasm)
   ATP [cytosol] + H2O [cytosol] + D-Alanyl-D-alanine [periplasm] → ADP [cytosol] + D-Alanyl-D-alanine [cytosol] + H+ [cytosol] + Phosphate [cytosol]

28. L-arabinose transport via proton antiport (periplasm)
   L-Arabinose [cytosol] + H+ [periplasm] → H+ [cytosol] + L-Arabinose [periplasm]
   Genes: WP_034346101.1

29. Arsenite transporter via sodium antiport (periplasm)
   Arsenite [cytosol] + Sodium [periplasm] → Sodium [cytosol] + Arsenite [periplasm]
   Genes: WP_034346631.1

30. Aspartate transport via proton symport (2 H) (periplasm)
   L-Aspartate [periplasm] + 2 H+ [periplasm] → L-Aspartate [cytosol] + 2 H+ [cytosol]
   Genes: WP_034346502.1

31. Butyrate transport via proton symport, reversible (periplasm)
   Butyrate (n-C4:0) [periplasm] + H+ [periplasm] ⇌ Butyrate (n-C4:0) [cytosol] + H+ [cytosol]
   Genes: WP_034346324.1

32. Benzoate transport in via proton symport (periplasm)
   H+ [periplasm] + Benzoate [periplasm] → H+ [cytosol] + Benzoate [cytosol]
   Genes: WP_034346502.1

33. CO2 transporter via diffusion (periplasm)
   CO2 [periplasm] ⇌ CO2 [cytosol]
   Genes: none (spontaneous)

34. L-cysteine export via facilitated transport
   L-Cysteine [cytosol] → L-Cysteine [periplasm]
   Genes: WP_081955874.1

35. D-alanine transport in via proton symport (periplasm)
   D-Alanine [periplasm] + H+ [periplasm] → D-Alanine [cytosol] + H+ [cytosol]

36. D-lactate transport via proton symport (periplasm)
   H+ [periplasm] + D-Lactate [periplasm] ⇌ H+ [cytosol] + D-Lactate [cytosol]
   Genes: WP_034346078.1

37. Ethanol reversible transport via diffusion (periplasm)
   Ethanol [periplasm] ⇌ Ethanol [cytosol]
   Genes: none (spontaneous)

38. Formaldehyde transport via diffusion (periplasm)
   Formaldehyde [periplasm] ⇌ Formaldehyde [cytosol]
   Genes: none (spontaneous)

39. Formate transport via proton symport (uptake only, periplasm)
   Formate [periplasm] + H+ [periplasm] → Formate [cytosol] + H+ [cytosol]

40. Fumarate transport via proton symport (2 H) (periplasm)
   Fumarate [periplasm] + 2 H+ [periplasm] → Fumarate [cytosol] + 2 H+ [cytosol]
   Genes: WP_034346502.1

41. D-glucuronate transport via proton symport, reversible (periplasm)
   D-Glucuronate [periplasm] + H+ [periplasm] ⇌ D-Glucuronate [cytosol] + H+ [cytosol]

42. L-glutamate transport via proton symport, reversible (periplasm)
   L-Glutamate [periplasm] + H+ [periplasm] ⇌ L-Glutamate [cytosol] + H+ [cytosol]

43. Glycolate transport via proton symport, reversible (periplasm)
   Glycolate [periplasm] + H+ [periplasm] ⇌ Glycolate [cytosol] + H+ [cytosol]
   Genes: WP_034346078.1

44. Glycolate transport via sodium symport (periplasm)
   Glycolate [periplasm] + Sodium [periplasm] → Glycolate [cytosol] + Sodium [cytosol]
   Genes: WP_034346758.1

45. Glycerol transport via channel (periplasm)
   Glycerol [cytosol] ⇌ Glycerol [periplasm]
   Genes: none (spontaneous)

46. Guanine transport via diffusion (periplasm)
   Guanine [periplasm] ⇌ Guanine [cytosol]

47. H2O transport via diffusion (periplasm)
   H2O [periplasm] ⇌ H2O [cytosol]
   Genes: none (spontaneous)

48. Hydrogen transport diffusion (periplasm)
   H2 [periplasm] ⇌ H2 [cytosol]
   Genes: none (spontaneous)

49. Hexanoate transport via proton symport, reversible (periplasm)
   H+ [periplasm] + Hexanoate (n-C6:0) [periplasm] ⇌ H+ [cytosol] + Hexanoate (n-C6:0) [cytosol]
   Genes: WP_034346324.1

50. Hypoxanthine transport (periplasm)
   Hypoxanthine [periplasm] ⇌ Hypoxanthine [cytosol]

51. L-isoleucine reversible transport via proton symport (periplasm)
   H+ [periplasm] + L-Isoleucine [periplasm] ⇌ H+ [cytosol] + L-Isoleucine [cytosol]

52. L-lactate reversible transport via proton symport (periplasm)
   H+ [periplasm] + L-Lactate [periplasm] ⇌ H+ [cytosol] + L-Lactate [cytosol]
   Genes: WP_034346078.1

53. Methanol reversible transport via diffusion (periplasm)
   Methanol [periplasm] ⇌ Methanol [cytosol]
   Genes: none (spontaneous)

54. Manganese (Mn+2) transport in via proton symport (periplasm)
   H+ [periplasm] + Mn2+ [periplasm] → H+ [cytosol] + Mn2+ [cytosol]

55. Nickel transport out via antiport (periplasm)
   Nickel [cytosol] + H+ [periplasm] + Potassium [periplasm] → H+ [cytosol] + Potassium [cytosol] + Nickel [periplasm]

56. Oxaloacetate transport via proton symport 2 H  periplasm
   2 H+ [periplasm] + Oxaloacetate [periplasm] → 2 H+ [cytosol] + Oxaloacetate [cytosol]
   Genes: WP_034346502.1

57. Orotate transport via proton symport (2 H) (periplasm)
   2 H+ [periplasm] + Orotate [periplasm] → 2 H+ [cytosol] + Orotate [cytosol]
   Genes: WP_034346502.1

58. Phosphatidate transport via ABC system (n-C12:0, periplasm)
   ATP [cytosol] + H2O [cytosol] + 1,2-didodecanoyl-sn-glycerol 3-phosphate [cytosol] → ADP [cytosol] + H+ [cytosol] + Phosphate [cytosol] + 1,2-didodecanoyl-sn-glycerol 3-phosphate [periplasm]
   Genes: WP_034347457.1

59. Phosphatidate transport via ABC system (n-C14:0, periplasm)
   ATP [cytosol] + H2O [cytosol] + 1,2-ditetradecanoyl-sn-glycerol 3-phosphate [cytosol] → ADP [cytosol] + H+ [cytosol] + Phosphate [cytosol] + 1,2-ditetradecanoyl-sn-glycerol 3-phosphate [periplasm]
   Genes: WP_034347457.1

60. Phosphatidate transport via ABC system (n-C14:1, periplasm)
   ATP [cytosol] + H2O [cytosol] + 1,2-ditetradec-7-enoyl-sn-glycerol 3-phosphate [cytosol] → ADP [cytosol] + H+ [cytosol] + Phosphate [cytosol] + 1,2-ditetradec-7-enoyl-sn-glycerol 3-phosphate [periplasm]
   Genes: WP_034347457.1

61. Phosphatidate transport via ABC system (n-C16:0, periplasm)
   ATP [cytosol] + H2O [cytosol] + 1,2-dihexadecanoyl-sn-glycerol 3-phosphate [cytosol] → ADP [cytosol] + H+ [cytosol] + Phosphate [cytosol] + 1,2-dihexadecanoyl-sn-glycerol 3-phosphate [periplasm]
   Genes: WP_034347457.1

62. Phosphatidate transport via ABC system (n-C16:1, periplasm)
   ATP [cytosol] + H2O [cytosol] + 1,2-dihexadec-9-enoyl-sn-glycerol 3-phosphate [cytosol] → ADP [cytosol] + H+ [cytosol] + Phosphate [cytosol] + 1,2-dihexadec-9-enoyl-sn-glycerol 3-phosphate [periplasm]
   Genes: WP_034347457.1

63. Phosphatidate transport via ABC system (n-C18:0, periplasm)
   ATP [cytosol] + H2O [cytosol] + 1,2-dioctadecanoyl-sn-glycerol 3-phosphate [cytosol] → ADP [cytosol] + H+ [cytosol] + Phosphate [cytosol] + 1,2-dioctadecanoyl-sn-glycerol 3-phosphate [periplasm]
   Genes: WP_034347457.1

64. Phosphatidate transport via ABC system (n-C18:1, periplasm)
   ATP [cytosol] + H2O [cytosol] + 1,2-dioctadec-11-enoyl-sn-glycerol 3-phosphate [cytosol] → ADP [cytosol] + H+ [cytosol] + Phosphate [cytosol] + 1,2-dioctadec-11-enoyl-sn-glycerol 3-phosphate [periplasm]
   Genes: WP_034347457.1

65. Phenylacetic acid transport via sodium symport MSF
   Sodium [periplasm] + Phenylacetic acid [periplasm] ⇌ Sodium [cytosol] + Phenylacetic acid [cytosol]
   Genes: WP_034346758.1

66. Phosphatidylethanolamine transport via ABC system (n-C12:0, periplasm)
   ATP [cytosol] + H2O [cytosol] + Phosphatidylethanolamine (didodecanoyl, n-C12:0) [cytosol] → ADP [cytosol] + H+ [cytosol] + Phosphate [cytosol] + Phosphatidylethanolamine (didodecanoyl, n-C12:0) [periplasm]
   Genes: WP_034347457.1

67. Phosphatidylethanolamine transport via ABC system (n-C14:0, periplasm)
   ATP [cytosol] + H2O [cytosol] + Phosphatidylethanolamine (ditetradecanoyl, n-C14:0) [cytosol] → ADP [cytosol] + H+ [cytosol] + Phosphate [cytosol] + Phosphatidylethanolamine (ditetradecanoyl, n-C14:0) [periplasm]
   Genes: WP_034347457.1

68. Phosphatidylethanolamine transport via ABC system (n-C16:0, periplasm)
   ATP [cytosol] + H2O [cytosol] + Phosphatidylethanolamine (dihexadecanoyl, n-C16:0) [cytosol] → ADP [cytosol] + H+ [cytosol] + Phosphate [cytosol] + Phosphatidylethanolamine (dihexadecanoyl, n-C16:0) [periplasm]
   Genes: WP_034347457.1

69. Phosphatidylethanolamine transport via ABC system (n-C16:1, periplasm)
   ATP [cytosol] + H2O [cytosol] + Phosphatidylethanolamine (dihexadec-9enoyl, n-C16:1) [cytosol] → ADP [cytosol] + H+ [cytosol] + Phosphate [cytosol] + Phosphatidylethanolamine (dihexadec-9enoyl, n-C16:1) [periplasm]
   Genes: WP_034347457.1

70. Phosphatidylethanolamine transport via ABC system (n-C18:0, periplasm)
   ATP [cytosol] + H2O [cytosol] + Phosphatidylethanolamine (dioctadecanoyl, n-C18:0) [cytosol] → ADP [cytosol] + H+ [cytosol] + Phosphate [cytosol] + Phosphatidylethanolamine (dioctadecanoyl, n-C18:0) [periplasm]
   Genes: WP_034347457.1

71. Phosphatidylethanolamine transport via ABC system (n-C18:1, periplasm)
   ATP [cytosol] + H2O [cytosol] + Phosphatidylethanolamine (dioctadec-11-enoyl, n-C18:1) [cytosol] → ADP [cytosol] + H+ [cytosol] + Phosphate [cytosol] + Phosphatidylethanolamine (dioctadec-11-enoyl, n-C18:1) [periplasm]
   Genes: WP_034347457.1

72. Phosphatidylglycerol transport via ABC system (n-C12:0, periplasm)
   ATP [cytosol] + H2O [cytosol] + Phosphatidylglycerol (didodecanoyl, n-C12:0) [cytosol] → ADP [cytosol] + H+ [cytosol] + Phosphate [cytosol] + Phosphatidylglycerol (didodecanoyl, n-C12:0) [periplasm]
   Genes: WP_034347457.1

73. Phosphatidylglycerol transport via ABC system (n-C14:0, periplasm)
   ATP [cytosol] + H2O [cytosol] + Phosphatidylglycerol (ditetradecanoyl, n-C14:0) [cytosol] → ADP [cytosol] + H+ [cytosol] + Phosphate [cytosol] + Phosphatidylglycerol (ditetradecanoyl, n-C14:0) [periplasm]
   Genes: WP_034347457.1

74. Phosphatidylglycerol transport via ABC system (n-C14:1, periplasm)
   ATP [cytosol] + H2O [cytosol] + Phosphatidylglycerol (ditetradec-7-enoyl, n-C14:1) [cytosol] → ADP [cytosol] + H+ [cytosol] + Phosphate [cytosol] + Phosphatidylglycerol (ditetradec-7-enoyl, n-C14:1) [periplasm]
   Genes: WP_034347457.1

75. Phosphatidylglycerol transport via ABC system (n-C16:0, periplasm)
   ATP [cytosol] + H2O [cytosol] + Phosphatidylglycerol (dihexadecanoyl, n-C16:0) [cytosol] → ADP [cytosol] + H+ [cytosol] + Phosphate [cytosol] + Phosphatidylglycerol (dihexadecanoyl, n-C16:0) [periplasm]
   Genes: WP_034347457.1

76. Phosphatidylglycerol transport via ABC system (n-C16:1, periplasm)
   ATP [cytosol] + H2O [cytosol] + Phosphatidylglycerol (dihexadec-9-enoyl, n-C16:1) [cytosol] → ADP [cytosol] + H+ [cytosol] + Phosphate [cytosol] + Phosphatidylglycerol (dihexadec-9-enoyl, n-C16:1) [periplasm]
   Genes: WP_034347457.1

77. Phosphatidylglycerol transport via ABC system (n-C18:0, periplasm)
   ATP [cytosol] + H2O [cytosol] + Phosphatidylglycerol (dioctadecanoyl, n-C18:0) [cytosol] → ADP [cytosol] + H+ [cytosol] + Phosphate [cytosol] + Phosphatidylglycerol (dioctadecanoyl, n-C18:0) [periplasm]
   Genes: WP_034347457.1

78. Phosphatidylglycerol transport via ABC system (n-C18:1, periplasm)
   ATP [cytosol] + H2O [cytosol] + Phosphatidylglycerol (dioctadec-11-enoyl, n-C18:1) [cytosol] → ADP [cytosol] + H+ [cytosol] + Phosphate [cytosol] + Phosphatidylglycerol (dioctadec-11-enoyl, n-C18:1) [periplasm]
   Genes: WP_034347457.1

79. Protoheme transport via ABC system (periplasm), EC 3.6.3.41
   ATP [cytosol] + H2O [cytosol] + Protoheme [cytosol] → ADP [cytosol] + H+ [cytosol] + Phosphate [cytosol] + Protoheme [periplasm]
   Genes: WP_034344294.1 and WP_034344296.1 and WP_034346735.1

80. Na+/Propionate symporter (periplasm)
   Sodium [periplasm] + Propionate (n-C3:0) [periplasm] → Sodium [cytosol] + Propionate (n-C3:0) [cytosol]

81. Putrescine transport via ABC system (periplasm), EC 3.6.3.31
   ATP [cytosol] + H2O [cytosol] + Putrescine [periplasm] → ADP [cytosol] + H+ [cytosol] + Phosphate [cytosol] + Putrescine [cytosol]
   Genes: WP_034322589.1

82. Pyruvate reversible transport via proton symport (periplasm)
   H+ [periplasm] + Pyruvate [periplasm] ⇌ H+ [cytosol] + Pyruvate [cytosol]

83. Spermidine transport out via proton antiport (periplasm)
   Spermidine [cytosol] + H+ [periplasm] → H+ [cytosol] + Spermidine [periplasm]
   Genes: (WP_034346565.1 and WP_052089163.1) or (WP_034346565.1 and WP_081955996.1)

84. Succinate transport via proton symport (2 H) (periplasm)
   2 H+ [periplasm] + Succinate [periplasm] → 2 H+ [cytosol] + Succinate [cytosol]
   Genes: WP_034346502.1

85. Taurine transport via ABC system (periplasm), EC 3.6.3.36
   ATP [cytosol] + H2O [cytosol] + Taurine [periplasm] → ADP [cytosol] + H+ [cytosol] + Phosphate [cytosol] + Taurine [cytosol]

86. Toluene transport via diffusion
   Toluene [periplasm] ⇌ Toluene [cytosol]

87. L-valine reversible transport via proton symport (periplasm)
   H+ [periplasm] + L-Valine [periplasm] ⇌ H+ [cytosol] + L-Valine [cytosol]

88. Arsenate reversible transport via symport (periplasm)
   H+ [periplasm] + Arsenate [periplasm] ⇌ Arsenate [cytosol] + H+ [cytosol]

89. Arsenate transporter via sodium antiport (periplasm)
   Arsenate [cytosol] + Sodium [periplasm] → Sodium [cytosol] + Arsenate [periplasm]
   Genes: WP_034346631.1

90. D-arabinose transport via proton symport (periplasm)
   H+ [periplasm] + D Arabinose [periplasm] → H+ [cytosol] + D Arabinose [cytosol]

91. D-arabinose transport via proton antiport (periplasm)
   H+ [periplasm] + D Arabinose [cytosol] → H+ [cytosol] + D Arabinose [periplasm]
   Genes: WP_034346101.1

92. Indole transport via proton symport, irreversible (periplasm)
   H+ [cytosol] + Indole [cytosol] → H+ [periplasm] + Indole [periplasm]
   Genes: WP_034344785.1 and WP_034346973.1

93. Indole transport via proton symport, reversible (periplasm)
   H+ [periplasm] + Indole [periplasm] ⇌ H+ [cytosol] + Indole [cytosol]

94. Lactose transport via proton aniport (periplasm)
   Lactose [cytosol] + H+ [periplasm] → H+ [cytosol] + Lactose [periplasm]
   Genes: WP_034346101.1

95. Lactose transport via proton symport (periplasm)
   H+ [periplasm] + Lactose [periplasm] ⇌ H+ [cytosol] + Lactose [cytosol]

96. Malate transport via proton symport (2 H) (periplasm)
   2 H+ [periplasm] + L-Malate [periplasm] → 2 H+ [cytosol] + L-Malate [cytosol]
   Genes: WP_034346502.1

97. L-malate transport out via proton antiport (periplasm)
   L-Malate [cytosol] + H+ [periplasm] → H+ [cytosol] + L-Malate [periplasm]

98. Melibiose transport in via symport (periplasm)
   H+ [periplasm] + Melibiose [periplasm] → H+ [cytosol] + Melibiose [cytosol]

99. Melibiose transport in via antiport (periplasm)
   Melibiose [cytosol] + H+ [periplasm] → H+ [cytosol] + Melibiose [periplasm]
   Genes: WP_034346101.1

100. L-threonine efflux transport via proton antiport (periplasm)
   L-Threonine [cytosol] + H+ [periplasm] → H+ [cytosol] + L-Threonine [periplasm]
   Genes: WP_034345579.1

101. L-threonine reversible transport via proton symport (periplasm)
   H+ [periplasm] + L-Threonine [periplasm] ⇌ H+ [cytosol] + L-Threonine [cytosol]